One subsystem of L_lactis_NZ9000 (DriesClose/Validation-PaRMMoSaHN), a genome-scale metabolic model of an organism or community that the file does not name: 7 reactions and 1 gene.

- H2O + Acetamide => NH3 + Acetate in the cytosol. Acetamide amidohydrolase (EC 3.5.1.4), encoded by KDHFCO_00935.
- H2O + H+ + 2-Phenylacetamide => NH3 + PACT in the cytosol. 2-phenylacetamide amidohydrolase (EC 3.5.1.4), encoded by KDHFCO_00935.
- H2O + Indole-3-acetamide => NH3 + Indoleacetate in the cytosol. Indole-3-acetamide amidohydrolase (EC 3.5.1.4), encoded by KDHFCO_00935.
- H2O + 4-Guanidinobutanamide => NH3 + 4-Guanidinobutanoate in the cytosol. 4-Guanidinobutanamide amidohydrolase (EC 3.5.1.4), encoded by KDHFCO_00935.
- H2O + Acrylamide => NH3 + Acrylate in the cytosol. AMID5 (EC 3.5.1.4), encoded by KDHFCO_00935.
- H2O + Benzamide => NH3 + Benzoate in the cytosol. Acylamide aminohydrolase (EC 3.5.1.4), encoded by KDHFCO_00935.
- H2O + Monocarboxylic acid amide => NH3 + Carboxylic acid in the cytosol. Monocarboxylic acid amide amidohydrolase (EC 3.5.1.4), encoded by KDHFCO_00935.

Subsystem: acrylonitrile degradation I